AGORA2 Yersinia pseudotuberculosis B 7195: Sphingolipid metabolism
Organism: Yersinia pseudotuberculosis B 7195
9 reactions and 10 genes.

1. N-Acetyl-D-galactosaminyl-(N-acetylneuraminyl)-D-galactosyl-D-glucosylceramide Hydrolase
   N-Acetyl-D-galactosaminyl-1,4-beta-N-acetylneuraminyl-2,3-alpha-D- galactosyl-1,4-beta-D-glucosylceramide + H2O ⇌ N-acetylneuraminate + GA2  (cytosol)
   Genes: QZ51_RS03030 or WP_032466730.1 or QZ51_RS09355

2. (N-Acetylneuraminyl)-D-galactosyl-D-glucosylceramide hydrolase
   beta-D-Galactosyl-1,4-beta-D-glucosylceramide + N-acetylneuraminate ⇌ alpha-N-acetylneuraminosyl-(2->3)-beta-D-galactosyl-(1->4)-beta-D-glucosylceramide(1-) + H2O  (cytosol)
   Genes: QZ51_RS03030 or WP_032466730.1 or QZ51_RS09355

3. beta-D-Galactosyl-1,4-beta-D-glucosylceramide galactohydrolase
   beta-D-Galactosyl-1,4-beta-D-glucosylceramide + H2O ⇌ D-Galactose + D-glucosyl-N-acylsphingosine  (cytosol)
   Genes: EL213_RS04380 or QZ51_RS03600 or QZ51_RS03110

4. beta-D-Galactosyl-1,4-beta-D-glucosylceramide galactohydrolase
   beta-D-Galactosyl-1,4-beta-D-glucosylceramide + H2O ⇌ beta D-Galactose + D-glucosyl-N-acylsphingosine  (cytosol)
   Genes: EL213_RS04380 or QZ51_RS03110 or QZ51_RS03600

5. Sialidase, Cytosol (Neu2)
   N-acetylneuraminosyl-D-galactosyl-N-acetyl-D-galactosaminyl-(N-acetylneuraminosyl)-D-galactosyl-D-glucosylceramide dianion + H2O → N-acetylneuraminate + ganglioside GM1  (cytosol)
   Genes: QZ51_RS09355 or WP_032466730.1 or QZ51_RS03030

6. S-Adenosyl-L-Methionine:Methylethanolamine Phosphate N-Methyltransferase, EC 2.1.1.103
   N-methylethanolaminium phosphate(1-) + S-Adenosyl-L-methionine ⇌ Phosphodimethylethanolamine + S-Adenosyl-L-homocysteine + 2 H+  (cytosol)
   Genes: WP_011191506.1
   KEGG R06868; MetaNetX MNXR105385

7. S-Adenosyl-L-Methionine:Phosphodimethylethanolamine N-Methyltransferase, EC 2.1.1.103
   Phosphodimethylethanolamine + S-Adenosyl-L-methionine ⇌ S-Adenosyl-L-homocysteine + choline phosphate(1-)  (cytosol)
   Genes: WP_011191506.1
   KEGG R06869; MetaNetX MNXR105386

8. Sphingomyelin Phosphodiesterase, EC 3.1.4.12
   H2O + sphingomyelin betaine → choline phosphate(1-) + N-acylsphingosine + H+  (cytosol)
   Genes: QZ51_RS07795 or WP_011191622.1

9. Sphingomyelin Synthase (Homo Sapiens)
   N-acylsphingosine + Phosphatidylcholine → diglyceride + sphingomyelin betaine  (cytosol)
   Genes: arnC
   MetaNetX MNXR104453

Genes: QZ51_RS03030, WP_032466730.1, QZ51_RS09355, EL213_RS04380, QZ51_RS03600, QZ51_RS03110, QZ51_RS07795, WP_011191622.1, arnC, WP_011191506.1